Lactobacillus rapi DSM 19907 = JCM 15042 (Tjmoutinho/Lactobacillus): Phenylalanine, tyrosine and tryptophan biosynthesis
Organism: Lentilactobacillus rapi DSM 19907 = JCM 15042
13 reactions and 16 genes.
The model file names no subsystems; reactions are grouped by the subsystem or pathway that their identifiers have in BiGG, VMH, KEGG or MetaCyc, so a group may be only a fragment of its pathway.

1. Shikimate:NADP+ 3-oxidoreductase, EC 1.1.1.25, 1.1.1.282
   NADP + Shikimate <=> NADPH + H+ + 3-Dehydroshikimate  (cytosol)
   Genes: 1423795_._4_._peg_._2214

2. 5-O-(1-Carboxyvinyl)-3-phosphoshikimate phosphate-lyase (chorismate-forming), EC 4.2.3.5
   5-O--1-Carboxyvinyl-3-phosphoshikimate => Phosphate + Chorismate  (cytosol)
   Genes: 1423795_._4_._peg_._2219 or 1423795_._4_._peg_._2220 or 1423795_._4_._peg_._2221

3. Chorismate pyruvate-lyase (amino-accepting), EC 4.1.3.27
   L-Glutamine + Chorismate => Pyruvate + L-Glutamate + H+ + Anthranilate  (cytosol)
   Genes: 1423795_._4_._peg_._2907 and 1423795_._4_._peg_._2909

4. N-(5-Phospho-D-ribosyl)anthranilate:pyrophosphate phosphoribosyl-transferase, EC 2.4.2.18
   Anthranilate + PRPP => PPi + H+ + N-5-phosphoribosyl-anthranilate  (cytosol)
   Genes: 1423795_._4_._peg_._3620

5. N-(5-Phospho-beta-D-ribosyl)anthranilate ketol-isomerase, EC 5.3.1.24
   N-5-phosphoribosyl-anthranilate <=> 1-(2-carboxyphenylamino)-1-deoxyribulose 5-phosphate  (cytosol)
   Genes: 1423795_._4_._peg_._3618

6. 1-(2-Carboxyphenylamino)-1-deoxy-D-ribulose-5-phosphate carboxy-lyase(cyclizing), EC 4.1.1.48
   H+ + 1-(2-carboxyphenylamino)-1-deoxyribulose 5-phosphate => H2O + CO2 + Indoleglycerol phosphate  (cytosol)
   Genes: 1423795_._4_._peg_._3619

7. (1S,2R)-1-C-(indol-3-yl)glycerol 3-phosphate D-glyceraldehyde-3-phosphate-lyase, EC 4.1.2.8, 4.2.1.20
   Indoleglycerol phosphate <=> Glyceraldehyde3-phosphate + indol  (cytosol)
   Genes: (1423795_._4_._peg_._3616 and 1423795_._4_._peg_._3617) or 1423795_._4_._peg_._45

8. L-serine hydro-lyase (adding indole; L-tryptophan-forming), EC 4.2.1.122, 4.2.1.20
   L-Serine + indol => H2O + L-Tryptophan  (cytosol)
   Genes: (1423795_._4_._peg_._3616 and 1423795_._4_._peg_._3617) or 1423795_._4_._peg_._45

9. chorismate pyruvate-lyase (amino-accepting; anthranilate-forming), EC 4.1.3.27
   NH3 + Chorismate => H2O + Pyruvate + H+ + Anthranilate  (cytosol)
   Genes: 1423795_._4_._peg_._2907 and 1423795_._4_._peg_._2909

10. L-arogenate:2-oxoglutarate aminotransferase, EC 2.6.1.57, 2.6.1.78
   Oxaloacetate + Pretyrosine <=> L-Aspartate + Prephenate  (cytosol)
   Genes: 1423795_._4_._peg_._3458

11. Phosphoenolpyruvate:D-erythrose-4-phosphate C-(1-carboxyvinyl)transferase (phosphate hydrolysing, 2-carboxy-2-oxoethyl-forming), EC 2.5.1.54, 4.1.2.15
   H2O + Phosphoenolpyruvate + D-Erythrose4-phosphate => Phosphate + DAHP  (cytosol)
   Genes: 1423795_._4_._peg_._2904

12. 2-Dehydro-3-deoxy-D-arabino-heptonate 7-phosphate phosphate-lyase (cyclyzing), EC 4.2.3.4
   DAHP => Phosphate + 5-Dehydroquinate  (cytosol)
   Genes: 1423795_._4_._peg_._2903

13. 3-Dehydroquinate hydro-lyase, EC 4.2.1.10
   5-Dehydroquinate => H2O + 3-Dehydroshikimate  (cytosol)
   Genes: 1423795_._4_._peg_._2225

Genes: 1423795_._4_._peg_._3616, 1423795_._4_._peg_._3617, 1423795_._4_._peg_._45, 1423795_._4_._peg_._2903, 1423795_._4_._peg_._2907, 1423795_._4_._peg_._2909, 1423795_._4_._peg_._2214, 1423795_._4_._peg_._2219, 1423795_._4_._peg_._2220, 1423795_._4_._peg_._2221, 1423795_._4_._peg_._3458, 1423795_._4_._peg_._3618, 1423795_._4_._peg_._3620, 1423795_._4_._peg_._2225, 1423795_._4_._peg_._2904, 1423795_._4_._peg_._3619